One subsystem of B_producta (DriesClose/Validation-PaRMMoSaHN), a genome-scale metabolic model of an organism or community that the file does not name: 9 reactions and 1 gene.

1. sn-Glycero-3-phosphocholine glycerophosphohydrolase, EC 3.1.4.46
   H2O + Glycerophosphocholine -> H+ + Glycerol-3-phosphate + Choline  (cytosol)
   Genes: OCPOBL_02575

2. 1-(sn-glycero-3-phospho)-1D-myo-inositol glycerophosphohydrolase, EC 3.1.4.46
   H2O + sn-glycero-3-Phospho-1-inositol -> H+ + Glycerol-3-phosphate + L-Inositol  (cytosol)
   Genes: OCPOBL_02575

3. sn-Glycero-3-phosphoethanolamine glycerophosphohydrolase, EC 3.1.4.46
   H2O + Glycerophosphoethanolamine -> H+ + Aminoethanol + Glycerol-3-phosphate  (cytosol)
   Genes: OCPOBL_02575

4. CDP-choline:1,2-diacyl-sn-glycerol cholinephosphotransferase, EC 2.7.8.2, 2.7.8.16
   CDPcholine + 1,2-Diacyl-sn-glycerol -> H+ + CMP + Lecithin  (cytosol)

5. CDP-choline:1-alkyl-2-acetylglycerol cholinephosphotransferase, EC 2.7.8.2, 2.7.8.16
   CDPcholine + 1-Alkyl-2-acetyl-sn-glycerol <-> H+ + CMP + 2-Acetyl-1-alkyl-sn-glycero-3-phosphocholine  (cytosol)

6. CMP-N-trimethyl-2-aminoethylphosphonate:1,2-diacylglycerol cholinephosphotransferase, EC 2.7.8.2, 2.7.8.16
   CMP-2-trimethylaminoethylphosphonate + 1,2-Diacyl-sn-glycerol <-> H+ + CMP + Diacylglyceryl-2-trimethylaminoethylphosphonate  (cytosol)

7. rxn07266, EC 2.7.8.2, 2.7.8.16
   CDPcholine + 1-Alkyl-2-acylglycerol <-> H+ + CMP + 1-Radyl-2-acyl-sn-glycero-3-phosphocholine  (cytosol)

8. Glycerophosphodiester phosphodiesterase (Glycerophosphoserine), EC 3.1.4.46
   H2O + Glycerophosphoserine -> H+ + L-Serine + Glycerol-3-phosphate  (cytosol)
   Genes: OCPOBL_02575

9. Glycerophosphodiester phosphodiesterase (Glycerophosphoglycerol), EC 3.1.4.46
   H2O + Glycerophosphoglycerol -> H+ + Glycerol-3-phosphate + Glycerol  (cytosol)
   Genes: OCPOBL_02575

Subsystem: anandamide biosynthesis I